Cardiolipin Biosynthesis CL(14:0/14:1(9Z)/14:1(9Z)/20:4(8Z,11Z,14Z,17Z)) (SMP0096310, PW097333)

Organism: Drosophila melanogaster
Category: Metabolite Pathway / Metabolic

Summary
Cardiolipin (CL) is an important component of the inner mitochondrial membrane where it constitutes about 20% of the total lipid composition. It is essential for the optimal function of numerous enzymes that are involved in mitochondrial energy metabolism (Wikipedia). Cardiolipin biosynthesis occurs mainly in the mitochondria, but there also exists an alternative synthesis route for CDP-diacylglycerol that takes place in the endoplasmic reticulum. This second route may supplement this pathway. All membrane-localized enzymes are coloured dark green in the image. First, dihydroxyacetone phosphate (or glycerone phosphate) from glycolysis is used by the cytosolic enzyme glycerol-3-phosphate dehydrogenase [NAD(+)] to synthesize sn-glycerol 3-phosphate. Second, the mitochondrial outer membrane enzyme glycerol-3-phosphate acyltransferase esterifies an acyl-group to the sn-1 position of sn-glycerol 3-phosphate to form 1-acyl-sn-glycerol 3-phosphate (lysophosphatidic acid or LPA). Third, the enzyme 1-acyl-sn-glycerol-3-phosphate acyltransferase converts LPA into phosphatidic acid (PA or 1,2-diacyl-sn-glycerol 3-phosphate) by esterifying an acyl-group to the sn-2 position of the glycerol backbone. PA is then transferred to the inner mitochondrial membrane to continue cardiolipin synthesis. Fourth, magnesium-dependent phosphatidate cytidylyltransferase catalyzes the conversion of PA into CDP-diacylglycerol. Fifth, CDP-diacylglycerol--glycerol-3-phosphate 3-phosphatidyltransferase synthesizes phosphatidylglycerophosphate (PGP). Sixth, phosphatidylglycerophosphatase and protein-tyrosine phosphatase dephosphorylates PGP to form phosphatidylglycerol (PG). Last, cardiolipin synthase catalyzes the synthesis of cardiolipin by transferring a phosphatidyl group from a second CDP-diacylglycerol to PG. It requires a divalent metal cation cofactor.

Reactions and transport
1. NADH + Dihydroxyacetone phosphate + Hydrogen Ion => NAD + Glycerol 3-phosphate; enzyme: Glycerol-3-phosphate dehydrogenase [NAD(+)], cytoplasmic (Gpdh)
2. Tetradecanoyl-CoA + Glycerol 3-phosphate => Coenzyme A + LPA(14:0/0:0); enzyme: BcDNA.GH07066 (mino)
3. LPA(14:0/0:0) + Myristoleoyl-CoA => Coenzyme A + PA(14:0/14:1(9Z)); enzyme: 1-acyl-sn-glycerol-3-phosphate acyltransferase (Agpat1)
4. Transport: PA(14:0/14:1(9Z)) [Mitochondrial Outer Membrane] => PA(14:0/14:1(9Z)) [Mitochondrial Inner Membrane]
5. PA(14:0/14:1(9Z)) + Cytidine triphosphate => CDP-DG(14:0/14:1(9Z)) + Pyrophosphate; enzyme: Phosphatidate cytidylyltransferase (CdsA-RA); EC 2.7.7.41
6. CDP-DG(14:0/14:1(9Z)) + Glycerol 3-phosphate => Cytidine monophosphate + PGP(14:0/14:1(9Z)); enzyme: CDP-diacylglycerol--glycerol-3-phosphate 3-phosphatidyltransferase (PL D); EC 2.7.8.5
7. Water + PGP(14:0/14:1(9Z)) => PG(14:0/14:1(9Z)) + Phosphate; enzyme: Phosphatidylglycerophosphatase and protein-tyrosine phosphatase 1 (PTPMT1)
8. CDP-DG(14:1(9Z)/20:4(8Z,11Z,14Z,17Z)) + PG(14:0/14:1(9Z)) => Cytidine monophosphate + CL(14:0/14:1(9Z)/14:1(9Z)/20:4(8Z,11Z,14Z,17Z)); enzyme: Probable cardiolipin synthase (CMP-forming) (CLS)

Linked pathways
Glycolysis via Dihydroxyacetone phosphate

Proteins
Phosphatidate cytidylyltransferase (CdsA-RA, B6IDT4); BcDNA.GH07066 (mino, Q9Y137); 1-acyl-sn-glycerol-3-phosphate acyltransferase (Agpat1, Q9VYJ4); Glycerol-3-phosphate dehydrogenase [NAD(+)], cytoplasmic (Gpdh, Q9VML0); CDP-diacylglycerol--glycerol-3-phosphate 3-phosphatidyltransferase (PL D, Q9VE36); Phosphatidylglycerophosphatase and protein-tyrosine phosphatase 1 (PTPMT1, Q9VCI6); Probable cardiolipin synthase (CMP-forming) (CLS, Q9VBN4)

Metabolites
CDP-DG(14:0/14:1(9Z)); CDP-DG(14:1(9Z)/20:4(8Z,11Z,14Z,17Z)); CL(14:0/14:1(9Z)/14:1(9Z)/20:4(8Z,11Z,14Z,17Z)); Coenzyme A; Cytidine monophosphate; Cytidine triphosphate; Dihydroxyacetone phosphate; Glycerol 3-phosphate; Hydrogen Ion; LPA(14:0/0:0); Myristoleoyl-CoA; NAD; NADH; PA(14:0/14:1(9Z)); PG(14:0/14:1(9Z)); PGP(14:0/14:1(9Z)); Phosphate; Pyrophosphate; Tetradecanoyl-CoA; Water

References
PMID 21676256, PMID 22409430, PMID 21985965, PMID 10731132, PMID 12537568, PMID 12537572